One subsystem of 76859.52 (emmamglass/Bacterial_Pathogens_GENRE_Database), a genome-scale metabolic model of Fusobacterium animalis: 7 reactions and 7 genes.
The model file names no subsystems; reactions are grouped by the subsystem or pathway that their identifiers have in BiGG, VMH, KEGG or MetaCyc, so a group may be only a fragment of its pathway.
The model names genes by KEGG entries, such as fne:FSDG_00571. These are probably homologs, not this organism's own genes.

1. Pimelyl-[Acyl-Carrier Protein] Methyl Ester Hydrolase, EC 3.1.1.85
   O-[S-(6-methoxycarbonylhexanoyl)pantetheine-4'-phosphoryl]-L-serine(1-) residue + H2O <=> 7-Hydroxy-7-oxoheptanoyl-[acyl-carrier protein] + Methanol  (cytosol)
   Genes: fne:FSDG_00571

2. S-Adenosyl-L-Methionine:Malonyl-Coa O-Methyltransferase, EC 2.1.1.197
   S-Adenosyl-L-methionine + Malonyl-CoA <=> Malonyl-CoA methyl ester + S-Adenosyl-homocysteine  (cytosol)
   Genes: fus:HMPREF0409_00600 or ipo:Ilyop_0229

3. 6-Carboxyhexanoyl-Coa:L-Alanine C-Carboxyhexanoyltransferase (Decarboxylating), EC 2.3.1.47
   Pimeloyl-CoA + L-Alanine + H+ <=> 8-Amino-7-oxononanoate + CoA + CO2  (cytosol)
   Genes: fus:HMPREF0409_00598

4. 7,8-diaminonanoate transaminase, EC 2.6.1.62
   S-Adenosyl-L-methionine + 8-Amino-7-oxononanoate <=> 7-8-Diaminononanoate + S-Adenosyl-4-methylthio-2-oxobutanoate  (cytosol)
   Genes: fne:FSDG_00463

5. 7,8-Diaminononanoate:carbon-dioxide cyclo-ligase, EC 6.3.3.3
   ATP + CO2 + 7-8-Diaminononanoate => Dethiobiotin + ADP + Phosphate + 3 H+  (cytosol)
   Genes: fne:FSDG_00464

6. Biotin:CoA ligase (AMP-forming), EC 6.2.1.11, 6.3.4.10, 6.3.4.11
   BIOT + ATP => Biotinyl-5-AMP + PPi  (cytosol)
   Genes: fnt:HMPREF0405_01753

7. Biotinyl-5'-AMP:apo-[carboxylase] ligase (AMP-forming), EC 6.3.4.10, 6.3.4.11, 6.3.4.15
   Apo-[carboxylase] + Biotinyl-5-AMP <=> AMP + 2 H+ + Holo-[carboxylase]  (cytosol)
   Genes: fnt:HMPREF0405_01753

Genes: fne:FSDG_00571, fus:HMPREF0409_00600, ipo:Ilyop_0229, fus:HMPREF0409_00598, fne:FSDG_00463, fnt:HMPREF0405_01753, fne:FSDG_00464

Subsystem: Biotin metabolism